CG (cumbof/muODE): 1,4-dichlorobenzene degradation
Organism: an organism or community that the file does not name
3 reactions and 1 gene.

1. 3-oxoadipate:NAD+ oxidoreductase (rxn02141_c0), EC 1.3.1.32
   H+ + NADH + Maleylacetate => NAD + 3-Oxoadipate  (cytosol)
   Genes: CP102272_1_873

2. 3-oxoadipate:NADP+ oxidoreductase (rxn02142_c0), EC 1.3.1.32
   H+ + NADPH + Maleylacetate => NADP + 3-Oxoadipate  (cytosol)
   Genes: CP102272_1_873

3. maleylacetate reductase (rxn16086_c0), EC 1.3.1.32
   H+ + NADH + 5-Methylmaleylacetate => NAD + 2-Methyl-3-oxoadipate  (cytosol)
   Genes: CP102272_1_873